YL31 (AGStecher/OMM12-Resource): glutathione-mediated detoxification I
Organism: Flavonifractor plautii
7 reactions and 2 genes.

1. L-Cysteine hydrogen-sulfide-lyase (deaminating; pyruvate-forming), EC 4.4.1.1, 4.2.1.15
   H2O + L-Cysteine → H+ + Pyruvate + NH3 + H2S  (cytosol)
   Genes: QQR05026_1 or QQR05685_1
   KEGG R00782; MetaNetX MNXR96994

2. L-Cystine L-Cysteine-lyase (deaminating), EC 4.4.1.1, 4.2.1.15
   H2O + L-Cystine ⇌ Pyruvate + NH3 + Thiocysteine  (cytosol)
   Genes: QQR05026_1 or QQR05685_1
   KEGG R02408; MetaNetX MNXR96943

3. Cystathionine L-homocysteine-lyase (deaminating), EC 4.4.1.13, 4.4.1.6, 4.4.1.8
   H2O + Cystathionine → Pyruvate + NH3 + Homocysteine  (cytosol)
   Genes: QQR05026_1 or QQR05685_1

4. Selenocystathionine L-homocysteine-lyase (deaminating), EC 4.4.1.13, 4.4.1.6, 4.4.1.8
   H2O + Selenocystathionine → Pyruvate + NH3 + Selenohomocysteine  (cytosol)
   Genes: QQR05026_1 or QQR05685_1
   KEGG R04941; MetaNetX MNXR104316

5. S-Alkyl-L-cysteine alkylthiol-lyase (deaminating), EC 4.4.1.13, 4.4.1.6, 4.4.1.8
   H2O + H+ + S-Alkyl-L-cysteine → Pyruvate + NH3 + Alkyl thiol  (cytosol)
   Genes: QQR05026_1 or QQR05685_1
   KEGG R02953; MetaNetX MNXR107849

6. RS-CH2-CH(NH3+)COO- thiol-lyase (deaminating), EC 4.4.1.13, 4.4.1.6, 4.4.1.8
   H2O + H+ + S-Aryl-L-cysteine → Pyruvate + NH3 + RSH  (cytosol)
   Genes: QQR05026_1 or QQR05685_1
   KEGG R03528; MetaNetX MNXR108231

7. L-cystathionine L-homocysteine-lyase (deaminating; pyruvate-forming), EC 4.4.1.13, 4.4.1.6, 4.4.1.8
   H2O + (2R)-2-azaniumyl-4-{[(2R)-2-azaniumyl-2-carboxylatoethyl]sulfanyl}butanoate → Pyruvate + NH3 + Homocysteine  (cytosol)
   Genes: QQR05026_1 or QQR05685_1